One subsystem of model_modified (SysBioChalmers/EnzymeConstrained_humanModels), a genome-scale metabolic model of Homo sapiens: 20 reactions and 20 genes.

- chylomicron → chylomicron remnant + 77243 TAG-chylomicron pool in the extracellular. HMR_0001 (EC 3.1.1.34, 3.1.1.23), encoded by MGLL or ABHD12 or ABHD6 or GPIHBP1. PMID 3942763, 1279089, 5057882, 8728311, 16200213.
- 1,2-diacylglycerol-chylomicron pool + H2O → 1-acylglycerol-chylomicron pool + fatty acid-chylomicron pool in the extracellular. Triacylglycerol Lipase (EC 3.1.1.3), encoded by DAGLB or CEL or PNPLA2 or PNLIPRP2.
- 1-acylglycerol-chylomicron pool + H2O → fatty acid-LD-TG1 pool + glycerol in the cytosol. HMR_0005 (EC 3.1.1.23), encoded by MGLL or ABHD12 or ABHD6.
- FAD + sn-glycerol-3-phosphate → DHAP + FADH2 in the mitochondria. HMR_0449 (EC 1.1.5.3), encoded by GPD2. PMID 7821823, 8687421, 8163052.
- 1,2-diacylglycerol-LD-PI pool + H2O → 1-acylglycerol-LD-PI pool + fatty acid-LD-PI pool in the cytosol. HMR_0668 (EC 3.1.1.3), encoded by DAGLB or CEL or PNPLA2 or PNLIPRP2. PMID 11812220, 15224187.
- 1-acylglycerol-LD-PI pool + H2O → fatty acid-LD-PI pool + glycerol in the cytosol. HMR_0683 (EC 3.1.1.23), encoded by MGLL or ABHD12 or ABHD6. PMID 15272052, 8526865, 889853, 9341166.
- 1,2-diacylglycerol-LD-PC pool + H2O → 1-acylglycerol-LD-PC pool + fatty acid-LD-PC pool in the cytosol. HMR_0669 (EC 3.1.1.3), encoded by DAGLB or CEL or PNPLA2 or PNLIPRP2. PMID 11812220, 15224187.
- 1-acylglycerol-LD-PC pool + H2O → fatty acid-LD-PC pool + glycerol in the cytosol. HMR_0680 (EC 3.1.1.23), encoded by MGLL or ABHD12 or ABHD6. PMID 15272052, 8526865, 889853, 9341166.
- 1,2-diacylglycerol-LD-PE pool + H2O → 1-acylglycerol-LD-PE pool + fatty acid-LD-PE pool in the cytosol. HMR_0670 (EC 3.1.1.3), encoded by DAGLB or CEL or PNPLA2 or PNLIPRP2. PMID 11812220, 15224187.
- 1-acylglycerol-LD-PE pool + H2O → fatty acid-LD-PE pool + glycerol in the cytosol. HMR_0681 (EC 3.1.1.23), encoded by MGLL or ABHD12 or ABHD6. PMID 15272052, 8526865, 889853, 9341166.
- 1,2-diacylglycerol-LD-PS pool + H2O → 1-acylglycerol-LD-PS pool + fatty acid-LD-PS pool in the cytosol. HMR_0671 (EC 3.1.1.3), encoded by DAGLB or CEL or PNPLA2 or PNLIPRP2. PMID 11812220, 15224187.
- 1-acylglycerol-LD-PS pool + H2O → fatty acid-LD-PS pool + glycerol in the cytosol. HMR_0682 (EC 3.1.1.23), encoded by MGLL or ABHD12 or ABHD6. PMID 15272052, 8526865, 889853, 9341166.
- 1,2-diacylglycerol-LD-SM pool + H2O → 1-acylglycerol-LD-SM pool + fatty acid-LD-SM pool in the cytosol. Triacylglycerol Lipase (EC 3.1.1.3), encoded by DAGLB or CEL or PNPLA2 or PNLIPRP2. PMID 11812220, 15224187.
- 1-acylglycerol-LD-SM pool + H2O → fatty acid-LD-SM pool + glycerol in the cytosol. HMR_0684 (EC 3.1.1.23), encoded by MGLL or ABHD12 or ABHD6. PMID 15272052, 8526865, 889853, 9341166.
- acyl-CoA-LD-TG2 pool + DHAP → acylglycerone-phosphate + CoA in the cytosol. HMR_7588 (EC 2.3.1.42), encoded by GNPAT.
- 1,2-diacylglycerol-LD-TAG pool + ATP → ADP + H+ + phosphatidate-LD-TAG pool in the cytosol. HMR_0604 (EC 2.7.1.107), encoded by DGKG or DGKA or DGKD or DGKH or DGKB or DGKQ or DGKZ or DGKE or DGKK.
- 1,2-diacylglycerol-LD-TAG pool + acyl-CoA-LD-TG3 pool → CoA + TAG-LD pool in the cytosol. HMR_0605 (EC 2.3.1.20, 2.3.1.22), encoded by DGAT1. PMID 9789033.
- H2O + TAG-LD pool → 1,2-diacylglycerol-LD-TAG pool + fatty acid-LD-TG3 pool in the cytosol. HMR_0665 (EC 3.1.1.3), encoded by DAGLB or CEL or PNPLA2 or PNLIPRP2. PMID 11812220, 15224187.
- 1,2-diacylglycerol-LD-TAG pool + H2O → 1-acylglycerol-LD-TG1 pool + fatty acid-LD-TG2 pool in the cytosol. HMR_0667 (EC 3.1.1.3), encoded by DAGLB or CEL or PNPLA2 or PNLIPRP2. PMID 11812220, 15224187.
- 1-acylglycerol-LD-TG1 pool + H2O → fatty acid-LD-TG1 pool + glycerol in the cytosol. HMR_0679 (EC 3.1.1.23), encoded by MGLL or ABHD12 or ABHD6. PMID 15272052, 8526865, 889853, 9341166.

Genes: MGLL, ABHD12, ABHD6, GPIHBP1, DAGLB, CEL, PNPLA2, PNLIPRP2, GPD2, DGKG, DGKA, DGKD, DGKH, DGKB, DGKQ, DGKZ, DGKE, DGKK, DGAT1, GNPAT

Subsystem: Acylglycerides metabolism